Cysteine and methionine metabolism in Listeria monocytogenes L312
Subsystem of Path2Models BMID000000142215, a genome-scale metabolic model of Listeria monocytogenes L312. It holds 29 reactions and 24 genes.
The model assigns no subsystems; reactions are grouped by the KEGG pathway of their KEGG reaction, so a group may be only a fragment of its pathway. Arrows are two-way because the pipeline did not curate directions.

1. ATP:L-aspartate 4-phosphotransferase, EC 2.7.2.4
   ATP + L-aspartate(1-) <=> 4-phosphonato-L-aspartic acid(2-) + ADP  (intracellular)
   Genes: LMOL312_1222 or LMOL312_1434 or LMOL312_2335

2. L-Aspartate-4-semialdehyde:NADP+ oxidoreductase (phosphorylating), EC 1.2.1.11
   H(+) + 4-phosphonato-L-aspartic acid(2-) + NADPH <=> L-aspartate 4-semialdehyde + NADP(+) + phosphate  (intracellular)
   Genes: LMOL312_1435

3. L-Homoserine:NAD+ oxidoreductase, EC 1.1.1.3
   H(+) + NADH(2-) + L-aspartate 4-semialdehyde <=> L-homoserine zwitterion + NAD(+)  (intracellular)
   Genes: LMOL312_2507

4. L-homoserine:NADP+ oxidoreductase, EC 1.1.1.3
   H(+) + L-aspartate 4-semialdehyde + NADPH <=> L-homoserine zwitterion + NADP(+)  (intracellular)
   Genes: LMOL312_2507

5. Acetyl-CoA:L-homoserine O-acetyltransferase, EC 2.3.1.31
   CoA + O-acetyl-L-homoserine zwitterion <=> acetyl-CoA(4-) + L-homoserine zwitterion  (intracellular)
   Genes: LMOL312_0602

6. acetyl-CoA:L-serine O-acetyltransferase, EC 2.3.1.30
   CoA + O-acetyl-L-serine zwitterion <=> acetyl-CoA(4-) + L-serine  (intracellular)
   Genes: LMOL312_0236

7. L-Serine hydro-lyase, EC 4.3.1.17
   2-aminoacrylic acid + H2O <=> L-serine  (intracellular)
   Genes: LMOL312_1821 or LMOL312_1822

8. 3-Mercaptolactate:NAD+ oxidoreductase, EC 1.1.1.27
   H(+) + NADH(2-) + 3-mercaptopyruvate <=> NAD(+) + 3-Mercaptolactate  (intracellular)
   Genes: LMOL312_0207 or LMOL312_1532 or LMOL312_1674

9. Methylthioadenosine methylthioribohydrolase, EC 3.2.2.16, 3.2.2.9
   adenine + 5-S-methyl-5-thio-alpha-D-ribofuranose <=> 5'-S-methyl-5'-thioadenosine + H2O  (intracellular)
   Genes: LMOL312_1492

10. L-cystathionine L-homocysteine-lyase (deaminating; pyruvate-forming), EC 4.4.1.8
   H2O + L-cystathionine dizwitterion <=> homocysteine zwitterion + NH4(+) + pyruvate  (intracellular)
   Genes: LMOL312_1686 or LMOL312_2331

11. 5-Methyltetrahydropteroyltri-L-glutamate:L-homocysteine S-methyltransferase, EC 2.1.1.14
   homocysteine zwitterion + 5-methyltetrahydropteroyltri-L-glutamate(4-) <=> tetrahydropteroyltri-L-glutamate(4-) + L-methionine zwitterion  (intracellular)
   Genes: LMOL312_1688 or LMOL312_1685

12. R07396, EC 2.6.1.2, 2.6.1.42, 2.6.1.5, 2.6.1.57, 2.6.1.6, 2.6.1.73
   4-methylthio-2-oxobutanoate + L-glutamate <=> 2-oxoglutarate + L-methionine zwitterion  (intracellular)
   Genes: LMOL312_0293

13. L-cysteate:2-oxoglutarate aminotransferase, EC 2.6.1.1
   2-oxoglutarate + L-cysteate(1-) <=> 3-sulfonatopyruvate(2-) + L-glutamate  (intracellular)
   Genes: LMOL312_1907

14. 3-sulfino-L-alanine:2-oxoglutarate aminotransferase, EC 2.6.1.-, 2.6.1.1
   2-oxoglutarate + 3-sulfino-L-alanine <=> 3-sulfinyl-pyruvate + L-glutamate  (intracellular)
   Genes: LMOL312_1907

15. L-Cysteine:2-oxoglutarate aminotransferase, EC 2.6.1.1, 2.6.1.3
   2-oxoglutarate + L-cysteine zwitterion <=> 3-mercaptopyruvate + L-glutamate  (intracellular)
   Genes: LMOL312_1907

16. L-cysteine:2-oxoglutarate aminotransferase, EC 2.6.1.1
   2-oxoglutarate + L-cysteine zwitterion <=> 3-mercaptopyruvate + glutamate(1-)  (intracellular)
   Genes: LMOL312_1907

17. ATP:L-methionine S-adenosyltransferase, EC 2.5.1.6
   H2O + ATP + L-methionine zwitterion <=> diphosphate(3-) + S-adenosyl-L-methionine + phosphate  (intracellular)
   Genes: LMOL312_1671

18. S-Adenosyl-L-methionine:DNA (cytosine-5-)-methyltransferase, EC 2.1.1.37
   H(+) + a DNA 5-methylcytosine + S-adenosyl-L-homocysteine <=> DNA-Cytosines + S-adenosyl-L-methionine  (intracellular)
   Genes: LMOL312_0663

19. S-Adenosyl-L-methionine:L-homocysteine S-methyltransferase, EC 2.1.1.-, 2.1.1.10
   H(+) + S-adenosyl-L-homocysteine + L-methionine zwitterion <=> homocysteine zwitterion + S-adenosyl-L-methionine  (intracellular)
   Genes: LMOL312_1685 or LMOL312_1688

20. S-(5-deoxy-D-ribos-5-yl)-L-homocysteine homocysteine-lyase [(4S)-4,5-dihydroxypentan-2,3-dione-forming], EC 4.4.1.21
   homocysteine zwitterion + (S)-4,5-dihydroxypentane-2,3-dione <=> S-(5-deoxy-D-ribos-5-yl)-L-homocysteine zwitterion  (intracellular)
   Genes: LMOL312_1286

21. S-Adenosyl-L-homocysteine homocysteinylribohydrolase, EC 3.2.2.9
   adenine + S-(5-deoxy-D-ribos-5-yl)-L-homocysteine zwitterion <=> S-adenosyl-L-homocysteine + H2O  (intracellular)
   Genes: LMOL312_1492

22. O-acetyl-L-homoserine:hydrogen sulfide S-(3-amino-3-carboxypropyl)transferase, EC 2.5.1.49, 4.2.99.10, 4.2.99.8
   O-acetyl-L-homoserine zwitterion + hydrogen sulfide <=> homocysteine zwitterion + acetate  (intracellular)
   Genes: LMOL312_0603

23. O3-acetyl-L-serine:hydrogen-sulfide 2-amino-2-carboxyethyltransferase, EC 2.5.1.47, 2.5.1.49, 2.5.1.65, 4.2.99.8
   acetate + L-cysteine zwitterion <=> O-acetyl-L-serine zwitterion + hydrogen sulfide  (intracellular)
   Genes: LMOL312_0220

24. L-Cysteine hydrogen-sulfide-lyase (deaminating; pyruvate-forming), EC 4.1.99.1, 4.4.1.1, 4.4.1.8
   H2O + L-cysteine zwitterion <=> H(+) + NH4(+) + pyruvate + hydrogen sulfide  (intracellular)
   Genes: LMOL312_1686 or LMOL312_2331

25. L-Cystine L-Cysteine-lyase (deaminating), EC 4.4.1.1, 4.4.1.8
   H2O + L-cystine zwitterion <=> NH4(+) + pyruvate + 3-disulfanyl-L-alanine zwitterion  (intracellular)
   Genes: LMOL312_1686 or LMOL312_2331

26. L-Methionine:oxygen oxidoreductase (deaminating), EC 1.4.3.2
   H2O + dioxygen + L-methionine zwitterion <=> NH4(+) + hydrogen peroxide + 4-methylthio-2-oxobutanoate  (intracellular)
   Genes: LMOL312_0293

27. O-acetyl-L-homoserine acetate-lyase (L-homocysteine forming), EC 2.5.1.49
   H(+) + thioredoxin + trioxidosulfanidosulfate(1-) + O-acetyl-L-homoserine zwitterion <=> homocysteine zwitterion + thioredoxin disulfide + acetate + HSO(3)(-)  (intracellular)
   Genes: LMOL312_0603

28. 5-Methyltetrahydrofolate:L-homocysteine S-methyltransferase, EC 2.1.1.13, 2.1.1.14
   L-methionine zwitterion + (6S)-5,6,7,8-tetrahydrofolate <=> homocysteine zwitterion + 5-methyltetrahydrofolate(2-)  (intracellular)
   Genes: LMOL312_1685 or LMOL312_1688

29. Trimethylaminoacetate:L-homosysteine S-methyltransferase, EC 2.1.1.5
   homocysteine zwitterion + betaine <=> N,N-dimethylglycine zwitterion + L-methionine zwitterion  (intracellular)
   Genes: LMOL312_1685 or LMOL312_1688

Genes: LMOL312_1222, LMOL312_1434, LMOL312_2335, LMOL312_1435, LMOL312_2507, LMOL312_0293, LMOL312_1492, LMOL312_1686, LMOL312_2331, LMOL312_1688, LMOL312_1685, LMOL312_1671, LMOL312_0663, LMOL312_1286, LMOL312_0220, LMOL312_0236, LMOL312_1821, LMOL312_1822, LMOL312_1907, LMOL312_0207, LMOL312_1532, LMOL312_1674, LMOL312_0602, LMOL312_0603